One subsystem of Path2Models BMID000000140970, a genome-scale metabolic model of Methanosaeta concilii (strain ATCC 5969 / DSM 3671 / JCM 10134 / NBRC 103675 / OCM 69 / GP-6): 11 reactions and 11 genes.
The model assigns no subsystems; reactions are grouped by the KEGG pathway of their KEGG reaction, so a group may be only a fragment of its pathway. Arrows are two-way because the pipeline did not curate directions.

- H(+) + CMP + 3-sn-phosphatidyl-L-serine ⇌ a CDP-diacylglycerol + L-serine in the intracellular. CDP-diacylglycerol:L-serine 3-phosphatidyltransferase (EC 2.7.8.8), encoded by pssA or MetaCyc_GHHN_395_MONOMER.
- H(+) + CMP + 3-(3-sn-phosphatidyl)-sn-glycerol 1-phosphate ⇌ a CDP-diacylglycerol + sn-glycerol 3-phosphate(2-) in the intracellular. CDP-diacylglycerol:sn-glycerol-3-phosphate 3-phosphatidyltransferase (EC 2.7.8.5), encoded by MCON_RS03330.
- H2O + sn-glycero-3-phosphoethanolamine zwitterion ⇌ H(+) + ethanolamine + sn-glycerol 3-phosphate(2-) in the intracellular. sn-Glycero-3-phosphoethanolamine glycerophosphohydrolase (EC 3.1.4.2, 3.1.4.46), encoded by MCON_RS15880 or MCON_RS02480.
- ethanolamine + 3-sn-phosphatidyl-L-serine ⇌ sn-glycero-3-phosphoethanolamine zwitterion + L-serine in the intracellular. L-1-phosphatidylethanolamine:L-serine phosphatidyltransferase (EC 2.7.8.29), encoded by MCON_RS01980.
- H(+) + 3-sn-phosphatidyl-L-serine ⇌ CO(2) + sn-glycero-3-phosphoethanolamine zwitterion in the intracellular. Phsophatidyl-L-serine carboxy-lyase (EC 4.1.1.65), encoded by MCON_RS01980 or MetaCyc_GHHN_396_MONOMER.
- H(+) + S-adenosyl-L-homocysteine + phosphatidyl-N-methylethanolamine ⇌ S-adenosyl-L-methionine + sn-glycero-3-phosphoethanolamine zwitterion in the intracellular. S-Adenosyl-L-methionine:phosphatidylethanolamine N-methyltransferase (EC 2.1.1.17), encoded by MetaCyc_GHHN_1793_MONOMER.
- H2O + L-alpha-glycerophosphocholine ⇌ H(+) + sn-glycerol 3-phosphate(2-) + choline in the intracellular. sn-Glycero-3-phosphocholine glycerophosphohydrolase (EC 3.1.4.2, 3.1.4.46), encoded by MCON_RS15880 or MCON_RS02480.
- H(+) + NADPH + glycerone phosphate ⇌ sn-glycerol 1-phosphate(2-) + NADP(+) in the intracellular. sn-Glycerol-1-phosphate:NADP 2-oxidoreductase (EC 1.1.1.261), encoded by MetaCyc_GHHN_900_MONOMER.
- diphosphate(3-) + sn-3-O-(geranylgeranyl)glycerol 1-phosphate(2-) ⇌ sn-glycerol 1-phosphate(2-) + Geranylgeranyl diphosphate in the intracellular. Geranylgeranyl diphosphate:sn-glyceryl phosphate geranylgeranyltransferase (EC 2.5.1.41), encoded by MetaCyc_GHHN_1616_MONOMER.
- Geranylgeranyl diphosphate + sn-3-O-(geranylgeranyl)glycerol 1-phosphate(2-) ⇌ diphosphate(3-) + 2,3-bis-O-(geranylgeranyl)glycerol 1-phosphate(2-) in the intracellular. Geranylgeranyl diphosphate:sn-3-O-(geranylgeranyl)glycerol 1-phosphate geranylgeranyltransferase (EC 2.5.1.42), encoded by MetaCyc_GHHN_128_MONOMER.
- H(+) + diphosphate(3-) + CDP-2,3-bis-O-(geranylgeranyl)-sn-glycerol ⇌ H(+) + 2,3-bis-O-(geranylgeranyl)glycerol 1-phosphate(2-) + CTP(3-) in the intracellular. CTP:2,3-bis-O-(geranylgeranyl)-sn-glycerol-1-phosphate cytidylyltransferase (EC 2.7.7.67), no gene assigned.

Subsystem: Glycerophospholipid metabolism